Energy Production and Conversion in an organism or community that the file does not name
Subsystem of SRR9222194.asm1 (Gibbons-Lab/2021_microbiome_course_data), a genome-scale metabolic model of an organism or community that the file does not name. It holds 6 reactions and 5 genes.
The model file names no subsystems; reactions are grouped by the subsystem or pathway that their identifiers have in BiGG, VMH, KEGG or MetaCyc, so a group may be only a fragment of its pathway.

reaction | equation | compartment | EC | gene rule | PMID
ACLS_a: Acetolactate synthase | H+ + Pyruvate + Thiamine diphosphate => CO2 + Hydroxy ethyl Thiamin diphosphate | cytosol | 2.2.1.6 | k141_650_109 | -
ICITRED: Isocitrate:NADP+ oxidoreductase (decarboxylating) | Isocitrate + NADP+ <=> H+ + NADPH + Oxalosuccinate | cytosol | - | k141_403_198 | -
OSUCCL: Oxalosuccinate carboxy-lyase (2-oxoglutarate-forming) | H+ + Oxalosuccinate => 2-Oxoglutarate + CO2 | cytosol | - | k141_403_198 | -
PFK_4: Phosphofructokinase (s7p) | ATP + Sedoheptulose 7-phosphate => ADP + Sedoheptulose 1,7-bisphosphate + H+ | cytosol | - | k141_375_83 | -
POX3: Pyruvate:menaquinone oxidoreductase | H2O + Menaquinone 7 + Pyruvate => Acetate + CO2 + Menaquinol 7 | cytosol | - | k141_403_110 | -
SUCD2: Succinate dehydrogenase dehydrogenase (menaquinone 8 as acceptor) | FAD + 2 H+ + Menaquinone 7 + Succinate => FADH2 + Fumarate + Menaquinol 7 | cytosol | - | k141_822_57 | -